Chloroalkane and chloroalkene degradation in Haemophilus parainfluenzae (strain T3T1)
Subsystem of Path2Models BMID000000141154, a genome-scale metabolic model of Haemophilus parainfluenzae (strain T3T1). It holds 1 reaction and 1 gene.
The model assigns no subsystems; reactions are grouped by the KEGG pathway of their KEGG reaction, so a group may be only a fragment of its pathway. Arrows are two-way because the pipeline did not curate directions.

1. R05351 (MNXR16035_i), EC 1.1.1.-
   H(+) + NADH(2-) + acetyl-CoA(4-) <-> CoA + oxirane + NAD(+)  (intracellular)
   Genes: PARA_03270